SRR22360818_bin.14 (ParkinsonLab/Chicken_microbiome): 5'-deoxyadenosine degradation I
Organism: an organism or community that the file does not name
3 reactions and 1 gene.
The model file names no subsystems; reactions are grouped by the subsystem or pathway that their identifiers have in BiGG, VMH, KEGG or MetaCyc, so a group may be only a fragment of its pathway.

1. 5-Methylthio-5-deoxy-D-ribose-1-phosphate ketol-isomerase (rxn03057_c0), EC 5.3.1.23
   methylthioribose-1-phosphate ⇌ methylthioribulose-1-phosphate  (cytosol)
   Genes: k141_4242_1025_66

2. 5-deoxyadenosine phosphorylase (rxn39250_c0)
   Phosphate + 5'-Deoxyadenosine → Adenine + 5-Deoxyribose-1-phosphate  (cytosol)

3. S-methyl-5-thioribose-1-phosphate isomerase (rxn39251_c0), EC 5.3.1.23
   5-Deoxyribose-1-phosphate ⇌ 5-deoxy-D-ribulose-1-phosphate-c0  (cytosol)
   Genes: k141_4242_1025_66